Pathway: Metabolic pathways - Eucalyptus grandis (rose gum) (part 12 of 13)
KEGG pathway egr01100
Organism: Eucalyptus grandis (rose gum) (Eukaryotes > Plants > Eudicots > Myrtle family)
Genes are placed on KEGG's reference pathway by orthology. The organism may not use every step.

[Further reactions]
Glutathione <=> R-S-Glutathione. RX + Glutathione <=> Halide + R-S-Glutathione (R03522, EC 2.5.1.18). Catalysed by glutathione S-transferase: 104414194, 104414195, 104414196, 104414197, 104415131, 104416097, 104416439, 104417039, 104419705, 104419713, 104419722, 104421831, 104425056, 104425057, 104425058, 104425060, 104425061, 104425062, 104425063, 104425384, 104425385, 104425386, 104425387, 104425388, 104425815, 104426411, 104426412, 104426416, 104426417, 104426418, 104426419, 104426520, 104426521, 104426738, 104427318, 104427977, 104429546, 104429667, 104430006, 104430041, 104430794, 104432947, 104433115, 104433117, 104433118, 104433119, 104433630, 104433632, 104434340, 104434341, 104434999, 104435964, 104435974, 104435983, 104436010, 104436032, 104440613, 104440614, 104441761, 104448002, 104448004, 104448642, 104448643, 104448645, 104448647, 104448653, 104449769, 104449775, 104450033, 104454029, 104454030, 104456066, 104456096, 104456097, 104456797, 104456798, 104456799, 104456801, 104456802, 104456805, 104456806, 108953811, 108960636, 120287799, 120287840, 120294872, 120294931; glutathione dehydrogenase/transferase: 104422157, 104454151, 104454260.
R-S-Glutathione <=> R-S-Cysteinylglycine. R-S-Glutathione + H2O <=> R-S-Cysteinylglycine + L-Glutamate (R03916, EC 2.3.2.2). Catalysed by gamma-glutamyltranspeptidase / glutathione hydrolase / leukotriene-C4 hydrolase: 104429119.
R-S-Cysteinylglycine <=> S-Substituted L-cysteine. R-S-Cysteinylglycine + H2O <=> S-Substituted L-cysteine + Glycine (R04951, EC 3.4.11.1, 3.4.11.2). Catalysed by leucyl aminopeptidase: 104436087; aminopeptidase N: 104441733.
Glutathione disulfide <=> Glutathione. 2 Glutathione + NADP+ <=> Glutathione disulfide + NADPH + H+ (R00115, EC 1.8.1.7). Catalysed by glutathione reductase (NADPH): 104414377, 104426615.
Glutathione disulfide <=> Glutathione. Hydrogen peroxide + 2 Glutathione <=> Glutathione disulfide + 2 H2O (R00274, EC 1.11.1.9). Catalysed by glutathione peroxidase: 104437561, 104441753, 104441754, 104443800, 104443806, 104445716, 104457021.
Glutathione disulfide <=> Glutathione. 2 Glutathione + ROOH <=> Glutathione disulfide + H2O + ROH (R12578, EC 1.11.1.27). Catalysed by peroxiredoxin 6: 104453606.
Paragloboside <=> IV4Gala-nLc4-Cer. UDP-D-galactose + Paragloboside <=> UDP + IV4Gala-nLc4-Cer (R11375, EC 2.4.1.228). Catalysed by lactosylceramide 4-alpha-galactosyltransferase: 104420130, 104426383, 104445309.
Dolichyl diphosphate <=> Dolichyl phosphate. Dolichyl diphosphate + H2O <=> Dolichyl phosphate + Orthophosphate (R01004, EC 3.6.1.43). Catalysed by dolichyldiphosphatase: 104426542.
Peptide <=> L-Proline. Peptide + H2O <=> L-Proline + Peptide (R00135, EC 3.4.11.5). Catalysed by proline iminopeptidase: 104419816.
Pyridoxal <=> Pyridoxal phosphate. Pyridoxal phosphate + H2O <=> Pyridoxal + Orthophosphate (R00173, EC 3.1.3.74). Catalysed by pyridoxal phosphate phosphatase PHOSPHO2: 104436291, 104438173, 104449954, 104449955.
P1,P3-Bis(5'-adenosyl) triphosphate <=> ADP. P1,P3-Bis(5'-adenosyl) triphosphate + H2O <=> ADP + AMP (R00187, EC 3.6.1.29). Catalysed by bis(5'-adenosyl)-triphosphatase: 104441258, 104441259.
L-Asparagine <=> L-Aspartate. L-Asparagine + H2O <=> L-Aspartate + Ammonia (R00485, EC 3.5.1.1). Catalysed by L-asparaginase / beta-aspartyl-peptidase: 104420996, 104421003, 104449297.
Formamide <=> Ammonia. Formamide + H2O <=> Formate + Ammonia (R00524, EC 3.5.1.49). Catalysed by formamidase: 104457395, 104457396.
L-Asparagine <=> L-Aspartate. ATP + L-Aspartate + L-Glutamine + H2O <=> AMP + Diphosphate + L-Asparagine + L-Glutamate (R00578, EC 6.3.5.4). Catalysed by asparagine synthase (glutamine-hydrolysing): 104418265, 104432634.
ITP <=> IDP. ITP + H2O <=> IDP + Orthophosphate (R00719, EC 3.6.1.5). Catalysed by apyrase: 104433930, 104453949; apyrase: 104442563.
IDP <=> IMP. IDP + H2O <=> IMP + Orthophosphate (R00961, EC 3.6.1.5). Catalysed by apyrase: 104433930, 104453949; apyrase: 104442563.
ITP <=> IMP. ITP + H2O <=> IMP + Diphosphate (R00720, EC 3.6.1.66). Catalysed by XTP/dITP diphosphohydrolase: 104456059.
ITP <=> IDP. ATP + IDP <=> ADP + ITP (R00722, EC 2.7.4.6). Catalysed by nucleoside-diphosphate kinase: 104426190, 104441361, 104443996, 104450027.
Ethanol <=> Acetaldehyde. Ethanol + NADP+ <=> Acetaldehyde + NADPH + H+ (R00746, EC 1.1.1.2). Catalysed by alcohol dehydrogenase (NADP+): 104426431, 104426746, 104427501, 104427513, 104427523, 104433061, 104433063, 104434818, 104453991, 120295774.
Ethanol <=> Acetaldehyde. Ethanol + NAD+ <=> Acetaldehyde + NADH + H+ (R00754, EC 1.1.1.1). Catalysed by alcohol dehydrogenase: 104425885, 104425887, 104444115, 104444116; S-(hydroxymethyl)glutathione dehydrogenase / alcohol dehydrogenase: 104416169, 104416186, 104424264, 104424265, 104424850, 104424851, 104424852, 104425209, 104448899; alcohol dehydrogenase class-P: 104425885, 104425887, 104444115, 104444116, 104415880, 104415881, 104415882, 104418138, 104426870, 104449633, 108955342, 120286863.
2-(alpha-Hydroxyethyl)thiamine diphosphate <=> Acetaldehyde. Acetaldehyde + Thiamin diphosphate <=> 2-(alpha-Hydroxyethyl)thiamine diphosphate (R00755, EC 4.1.1.1). Catalysed by pyruvate decarboxylase: 104422688, 104422772, 104422950, 104423824, 104426367, 104427843, 104429238, 104440922, 104442916, 104453231, 120288828.
Sucrose 6'-phosphate <=> UDP-glucose. UDP-glucose + D-Fructose 6-phosphate <=> UDP + Sucrose 6'-phosphate (R00766, EC 2.4.1.14). Catalysed by sucrose-phosphate synthase: 104437014, 104445410, 104449786, 104456017.
D-Sorbitol <=> D-Fructose. D-Sorbitol + NAD+ <=> D-Fructose + NADH + H+ (R00875, EC 1.1.1.14). Catalysed by L-iditol 2-dehydrogenase: 104424382.
Dolichyl phosphate D-mannose <=> GDP-mannose + Dolichyl phosphate. GDP-mannose + Dolichyl phosphate <=> GDP + Dolichyl phosphate D-mannose (R01009, EC 2.4.1.83). Catalysed by dolichol-phosphate mannosyltransferase: 104448921; dolichol phosphate-mannose biosynthesis regulatory protein: 104442039; dolichol-phosphate mannosyltransferase subunit 3: 104426597, 104444098.
D-Ribose <=> D-Ribose 5-phosphate. ATP + D-Ribose <=> ADP + D-Ribose 5-phosphate (R01051, EC 2.7.1.15). Catalysed by ribokinase: 104450056.
ADP-ribose <=> D-Ribose 5-phosphate. ADP-ribose + H2O <=> AMP + D-Ribose 5-phosphate (R01054, EC 3.6.1.13, 3.6.1.53). Catalysed by manganese-dependent ADP-ribose/CDP-alcohol diphosphatase: 104417636; ADP-ribose/FAD diphosphatase: 104425498.
L-Asparagine <=> 3-Cyano-L-alanine. L-Asparagine <=> 3-Cyano-L-alanine + H2O (R01267, EC 3.5.5.4, 4.2.1.65). Catalysed by beta-cyano-L-alanine hydratase/nitrilase: 104421327, 104421328.
Nicotinamide-beta-riboside <=> Nicotinamide. Nicotinamide-beta-riboside + H2O <=> Nicotinamide + D-Ribose (R01273, EC 3.2.2.3). Catalysed by uridine nucleosidase: 104438231, 104455620.
2-Oxosuccinamate <=> Oxaloacetate. 2-Oxosuccinamate + H2O <=> Oxaloacetate + Ammonia (R00348, EC 3.5.1.3). Catalysed by omega-amidase: 104436334.
Acyl-[acyl-carrier protein] <=> trans-2,3-Dehydroacyl-[acyl-carrier protein]. Acyl-[acyl-carrier protein] + NADP+ <=> trans-2,3-Dehydroacyl-[acyl-carrier protein] + NADPH + H+ (R01404, EC 1.3.1.10, 1.3.1.-). Catalysed by enoyl-[acyl-carrier protein] reductase I: 104432956, 104445826; mitochondrial enoyl-[acyl-carrier protein] reductase / trans-2-enoyl-CoA reductase: 104432824, 104445446, 120286245.
1,4-beta-D-Xylan <=> D-Xylose. D-Xylose + 1,4-beta-D-Xylan <=> 1,4-beta-D-Xylan + H2O (R01433, EC 3.2.1.37). Catalysed by xylan 1,4-beta-xylosidase: 104420484, 104435027, 104442542, 104452752, 104452753, 104452754, 104452755, 104455037, 104455038.
D-Xylose <=> D-Xylulose (R01432, EC 5.3.1.5). Catalysed by xylose isomerase: 104453070.
alpha-D-Xylose 1-phosphate <=> UDP-D-xylose. UTP + alpha-D-Xylose 1-phosphate <=> Diphosphate + UDP-D-xylose (R01471, EC 2.7.7.64). Catalysed by UDP-sugar pyrophosphorylase: 104450548.
Deoxycytidine <=> dCMP. dCMP + H2O <=> Deoxycytidine + Orthophosphate (R01664, EC 3.1.3.5, 3.1.3.89). Catalysed by 5'/3'-nucleotidase: 104414818, 104414821, 104423012, 104424482; 5'-deoxynucleotidase: 104433323.
Butanoic acid <=> Butanoyl-CoA. ATP + Butanoic acid + CoA <=> AMP + Diphosphate + Butanoyl-CoA (R01176, EC 6.2.1.2). Catalysed by acetate/butyrate---CoA ligase: 104440961, 104441592, 104441673.
Pyridoxal <=> Pyridoxine. Pyridoxine + NADP+ <=> Pyridoxal + NADPH + H+ (R01708, EC 1.1.1.65). Catalysed by pyridoxine 4-dehydrogenase: 104455787.
Pyridoxal <=> Pyridoxamine. Pyridoxamine + H2O + Oxygen <=> Pyridoxal + Ammonia + Hydrogen peroxide (R01710, EC 1.4.3.5). Catalysed by pyridoxamine 5'-phosphate oxidase: 104442189.
Pyridoxal <=> Pyridoxine. Pyridoxine + Oxygen <=> Pyridoxal + Hydrogen peroxide (R01711, EC 1.4.3.5). Catalysed by pyridoxamine 5'-phosphate oxidase: 104442189.
(R)-S-Lactoylglutathione <=> (R)-Lactate. (R)-S-Lactoylglutathione + H2O <=> Glutathione + (R)-Lactate (R01736, EC 3.1.2.6). Catalysed by hydroxyacylglutathione hydrolase: 104420968, 104435856.
ADP-ribose <=> alpha-D-Ribose 1-phosphate. ADP-ribose + H2O <=> alpha-D-Ribose 1-phosphate + AMP (R01885, EC 3.6.1.21). Catalysed by ADP-sugar diphosphatase: 104443751.
D-Glucosamine <=> D-Glucosamine 6-phosphate. ATP + D-Glucosamine <=> ADP + D-Glucosamine 6-phosphate (R01961, EC 2.7.1.1). Catalysed by hexokinase: 104421490, 104433860, 104436225, 104436555, 104438216, 104439047, 104448837.
(S)-Limonene <=> Geranyl diphosphate. Geranyl diphosphate <=> (S)-Limonene + Diphosphate (R02013, EC 4.2.3.16). Catalysed by (+)-alpha-terpineol/(4S)-limonene synthase: 104440568.
O-Acetyl-L-homoserine <=> L-Homocysteine. O-Acetyl-L-homoserine + Thiosulfate + Thioredoxin + H+ <=> L-Homocysteine + Sulfite + Thioredoxin disulfide + Acetate (R02026). Catalysed by cystathionine gamma-synthase: 104419372.
Imidazole-4-acetaldehyde <=> Imidazole-4-acetate. Imidazole-4-acetaldehyde + NAD+ + H2O <=> Imidazole-4-acetate + NADH + H+ (R04065, EC 1.2.1.3). Catalysed by aldehyde dehydrogenase (NAD+): 104415232, 104415976, 104418507, 104419280, 104419281, 104419683, 104421521, 104423292, 104426277, 104433549, 104433835, 104433837, 104433839, 104450515, 120290781; aldehyde dehydrogenase family 7 member A1: 104450978.
5alpha-Pregnane-3,20-dione <=> Progesterone. 5alpha-Pregnane-3,20-dione + NADP+ <=> Progesterone + NADPH + H+ (R02208, EC 1.3.1.22). Catalysed by 3-oxo-5-alpha-steroid 4-dehydrogenase 3 / polyprenol reductase: 104453389, 104456991.
Arachidonate <=> Phosphatidylcholine. Phosphatidylcholine + H2O <=> 1-Acyl-sn-glycero-3-phosphocholine + Arachidonate (R01317, EC 3.1.1.4). Catalysed by secretory phospholipase A2: 104429951, 104436234; TAG lipase / steryl ester hydrolase / phospholipase A2 / LPA acyltransferase: 104425341, 104444463, 120290870.
Nicotinamide-beta-riboside <=> Nicotinamide D-ribonucleotide. Nicotinamide D-ribonucleotide + H2O <=> Nicotinamide-beta-riboside + Orthophosphate (R02323, EC 3.1.3.5, 3.1.3.-). Catalysed by 5'/3'-nucleotidase: 104414818, 104414821, 104423012, 104424482; pyrimidine and pyridine-specific 5'-nucleotidase: 104424611.
Nicotinamide D-ribonucleotide <=> NAD+. NAD+ + H2O <=> AMP + Nicotinamide D-ribonucleotide (R00103, EC 3.6.1.22, 3.6.1.9). Catalysed by ectonucleotide pyrophosphatase/phosphodiesterase family member 1/3: 104438313; NAD+ diphosphatase: 104438510.
Nicotinamide D-ribonucleotide <=> NAD+. ATP + Nicotinamide D-ribonucleotide <=> Diphosphate + NAD+ (R00137, EC 2.7.7.1, 2.7.7.18). Catalysed by nicotinamide mononucleotide adenylyltransferase: 104450417.
Deoxycytidine <=> Deoxyuridine. Deoxycytidine + H2O <=> Deoxyuridine + Ammonia (R02485, EC 3.5.4.5). Catalysed by cytidine deaminase: 104436492.
Deoxyuridine <=> dUMP. ATP + Deoxyuridine <=> ADP + dUMP (R02099, EC 2.7.1.21). Catalysed by thymidine kinase: 104434825, 104441490.
Deoxyuridine <=> dUMP. dUMP + H2O <=> Deoxyuridine + Orthophosphate (R02102, EC 3.1.3.5, 3.1.3.89). Catalysed by 5'/3'-nucleotidase: 104414818, 104414821, 104423012, 104424482; 5'-deoxynucleotidase: 104433323.
Cinnamaldehyde <=> Cinnamoyl-CoA. Cinnamaldehyde + CoA + NADP+ <=> Cinnamoyl-CoA + NADPH + H+ (R02506, EC 1.2.1.44). Catalysed by cinnamoyl-CoA reductase: 104423225.
Cinnamoyl-CoA <=> trans-Cinnamate. ATP + trans-Cinnamate + CoA <=> AMP + Diphosphate + Cinnamoyl-CoA (R02255, EC 6.2.1.12). Catalysed by 4-coumarate--CoA ligase: 104417080, 104424278, 104426337, 104426338, 104431583, 104433684, 104434065, 104437368, 104442380, 120292166.
(R)-S-Lactoylglutathione <=> Methylglyoxal. (R)-S-Lactoylglutathione <=> Glutathione + Methylglyoxal (R02530, EC 4.4.1.5). Catalysed by lactoylglutathione lyase: 104434061, 104436244, 104438247, 104441412, 104448221, 108953824, 120285908.
Prostaglandin F2alpha <=> Prostaglandin E2. Prostaglandin F2alpha + NADP+ <=> Prostaglandin E2 + NADPH + H+ (R02581, EC 1.1.1.184, 1.1.1.189). Catalysed by carbonyl reductase 1: 104416142, 104427637.
Prostaglandin E2 <=> Prostaglandin H2. Prostaglandin H2 <=> Prostaglandin E2 (R02265, EC 5.3.99.3). Catalysed by microsomal prostaglandin-E synthase 2: 104456644, 120294694, 120294826.
N-Trimethyl-2-aminoethylphosphonate <=> CMP-N-trimethyl-2-aminoethylphosphonate. CTP + N-Trimethyl-2-aminoethylphosphonate <=> Diphosphate + CMP-N-trimethyl-2-aminoethylphosphonate (R02590, EC 2.7.7.15). Catalysed by choline-phosphate cytidylyltransferase: 104433699, 104440610.
beta-D-Fructose 2,6-bisphosphate <=> beta-D-Fructose 6-phosphate. beta-D-Fructose 2,6-bisphosphate + H2O <=> beta-D-Fructose 6-phosphate + Orthophosphate (R02731, EC 3.1.3.46). Catalysed by 6-phosphofructo-2-kinase / fructose-2,6-biphosphatase 3: 104422377.
beta-D-Fructose 6-phosphate <=> alpha-D-Glucose 6-phosphate. alpha-D-Glucose 6-phosphate <=> beta-D-Fructose 6-phosphate (R02740, EC 5.3.1.9). Catalysed by glucose-6-phosphate isomerase: 104448748, 104449168.
2-Deoxy-D-ribose 5-phosphate <=> Deoxyribose. 2-Deoxy-D-ribose 5-phosphate + ADP <=> Deoxyribose + ATP (R02750, EC 2.7.1.15). Catalysed by ribokinase: 104450056.
3-Oxoacyl-[acyl-carrier protein] <=> (3R)-3-Hydroxyacyl-[acyl-carrier protein]. (3R)-3-Hydroxyacyl-[acyl-carrier protein] + NADP+ <=> 3-Oxoacyl-[acyl-carrier protein] + NADPH + H+ (R02767, EC 1.1.1.100). Catalysed by 3-oxoacyl-[acyl-carrier protein] reductase: 104415707, 104425252, 104425253, 104425255, 104425256, 104425260, 104433644, 104442820.
(3R)-3-Hydroxyacyl-[acyl-carrier protein] <=> trans-2,3-Dehydroacyl-[acyl-carrier protein]. (3R)-3-Hydroxyacyl-[acyl-carrier protein] <=> trans-2,3-Dehydroacyl-[acyl-carrier protein] + H2O (R10208, EC 4.2.1.59). Catalysed by 3-hydroxyacyl-[acyl-carrier-protein] dehydratase: 104419917.
UDPMurNAc(oyl-L-Ala-D-gamma-Glu-L-Lys-D-Ala-D-Ala) <=> MurAc(oyl-L-Ala-D-gamma-Glu-L-Lys-D-Ala-D-Ala)-diphospho-undecaprenol. UDPMurNAc(oyl-L-Ala-D-gamma-Glu-L-Lys-D-Ala-D-Ala) + di-trans,poly-cis-Undecaprenyl phosphate <=> UMP + MurAc(oyl-L-Ala-D-gamma-Glu-L-Lys-D-Ala-D-Ala)-diphospho-undecaprenol (R05629, EC 2.7.8.13). Catalysed by phospho-N-acetylmuramoyl-pentapeptide-transferase: 104440792.
MurAc(oyl-L-Ala-D-gamma-Glu-L-Lys-D-Ala-D-Ala)-diphospho-undecaprenol <=> Undecaprenyl-diphospho-N-acetylmuramoyl-(N-acetylglucosamine)-L-alanyl-gamma-D-glutamyl-L-lysyl-D-alanyl-D-alanine. MurAc(oyl-L-Ala-D-gamma-Glu-L-Lys-D-Ala-D-Ala)-diphospho-undecaprenol + UDP-N-acetyl-alpha-D-glucosamine <=> Undecaprenyl-diphospho-N-acetylmuramoyl-(N-acetylglucosamine)-L-alanyl-gamma-D-glutamyl-L-lysyl-D-alanyl-D-alanine + UDP (R05662, EC 2.4.1.227). Catalysed by UDP-N-acetylglucosamine--N-acetylmuramyl-(pentapeptide) pyrophosphoryl-undecaprenol N-acetylglucosamine transferase: 104427642.
XTP <=> Xanthosine 5'-phosphate. XTP + H2O <=> Xanthosine 5'-phosphate + Diphosphate (R02720, EC 3.6.1.66). Catalysed by XTP/dITP diphosphohydrolase: 104456059.
Tropine <=> Tropinone. Tropine + NADP+ <=> Tropinone + NADPH + H+ (R02832, EC 1.1.1.206). Catalysed by tropinone reductase I: 104422464, 104422469, 104422470, 104422471, 104422473, 104423848, 104423851, 104426434, 104429041, 104432689, 104454319, 104454322, 104454323, 104454845, 108953880, 120288889, 120296345.
Pantetheine <=> Pantetheine 4'-phosphate. ATP + Pantetheine <=> ADP + Pantetheine 4'-phosphate (R02971, EC 2.7.1.33). Catalysed by type II pantothenate kinase: 104433528.
Leukotriene B4 <=> Leukotriene A4. Leukotriene A4 + H2O <=> Leukotriene B4 (R03057, EC 3.3.2.6). Catalysed by leukotriene-A4 hydrolase: 104421822, 104421823.
3-Mercaptolactate <=> Mercaptopyruvate. 3-Mercaptolactate + NAD+ <=> Mercaptopyruvate + NADH + H+ (R03104, EC 1.1.1.27). Catalysed by L-lactate dehydrogenase: 104441897, 104443699.
Kaempferol <=> Dihydrokaempferol. Dihydrokaempferol + 2-Oxoglutarate + Oxygen <=> Kaempferol + Succinate + CO2 + H2O (R03126, EC 1.14.20.6). Catalysed by flavonol synthase: 104428803, 104444489, 104450481, 104450482.
O-Acetyl-L-homoserine <=> L-Cystathionine. O-Acetyl-L-homoserine + L-Cysteine <=> L-Cystathionine + Acetate (R03217, EC 2.5.1.48). Catalysed by cystathionine gamma-synthase: 104419372.
4-Trimethylammoniobutanal <=> 4-Trimethylammoniobutanoate. 4-Trimethylammoniobutanal + NAD+ + H2O <=> 4-Trimethylammoniobutanoate + NADH + H+ (R03283, EC 1.2.1.3). Catalysed by aldehyde dehydrogenase (NAD+): 104415232, 104415976, 104418507, 104419280, 104419281, 104419683, 104421521, 104423292, 104426277, 104433549, 104433835, 104433837, 104433839, 104450515, 120290781; aldehyde dehydrogenase family 7 member A1: 104450978.
1D-myo-Inositol 3,4,5,6-tetrakisphosphate <=> 1D-myo-Inositol 1,3,4,5,6-pentakisphosphate. ATP + 1D-myo-Inositol 3,4,5,6-tetrakisphosphate <=> ADP + 1D-myo-Inositol 1,3,4,5,6-pentakisphosphate (R03479, EC 2.7.1.134). Catalysed by inositol-1,3,4-trisphosphate 5/6-kinase / inositol-tetrakisphosphate 1-kinase: 104419801, 104442035, 104443532.
2-Hydroxyglutarate <=> 2-Oxoglutarate. 2-Hydroxyglutarate + FAD <=> 2-Oxoglutarate + FADH2 (R03534, EC 1.1.99.2). Catalysed by 2-hydroxyglutarate dehydrogenase: 104443589.
3'-AMP <=> Adenosine. 3'-AMP + H2O <=> Adenosine + Orthophosphate (R01562, EC 3.1.3.6). Catalysed by 5'/3'-nucleotidase: 104414818, 104414821, 104423012, 104424482.
3'-UMP <=> Uridine. 3'-UMP + H2O <=> Uridine + Orthophosphate (R01877, EC 3.1.3.6). Catalysed by 5'/3'-nucleotidase: 104414818, 104414821, 104423012, 104424482.
Cyanate <=> Carbamate. Cyanate + H+ + HCO3- <=> CO2 + Carbamate (R03546, EC 4.2.1.104). Catalysed by cyanate lyase: 104414448.
Carbamate <=> Carbamoyl phosphate. ATP + Carbamate <=> ADP + Carbamoyl phosphate (R01395, EC 6.3.5.5). Catalysed by carbamoyl-phosphate synthase large subunit: 104451025; carbamoyl-phosphate synthase small subunit: 104418151.
L-Selenocysteine <=> L-Alanine + Hydrogen selenide. L-Selenocysteine + Reduced acceptor <=> Hydrogen selenide + L-Alanine + Acceptor (R03599, EC 4.4.1.16). Catalysed by cysteine desulfurase / selenocysteine lyase: 104433900.
(9Z,11E)-(13S)-13-Hydroperoxyoctadeca-9,11-dienoic acid <=> Linoleate. Linoleate + Oxygen <=> (9Z,11E)-(13S)-13-Hydroperoxyoctadeca-9,11-dienoic acid (R03626, EC 1.13.11.12). Catalysed by lipoxygenase: 104415702, 104421559, 104421561, 104421562, 104421563, 104422979, 104423496, 104423499, 104430084, 104456477.
Linoleate <=> Phosphatidylcholine. Phosphatidylcholine + H2O <=> 1-Acyl-sn-glycero-3-phosphocholine + Linoleate (R07064, EC 3.1.1.4). Catalysed by secretory phospholipase A2: 104429951, 104436234; TAG lipase / steryl ester hydrolase / phospholipase A2 / LPA acyltransferase: 104425341, 104444463, 120290870.
Glutaminyl-tRNA <=> L-Glutamine. ATP + L-Glutamine + tRNA(Gln) <=> AMP + Diphosphate + Glutaminyl-tRNA (R03652, EC 6.1.1.18). Catalysed by glutaminyl-tRNA synthetase: 104433269.
Aminoacetone <=> Methylglyoxal. Aminoacetone + H2O + Oxygen <=> Methylglyoxal + Ammonia + Hydrogen peroxide (R02529, EC 1.4.3.21). Catalysed by primary-amine oxidase: 104414845, 104414846, 104414847, 104417376, 104417377, 104417758, 104433510, 104441862, 104443155.
Phylloquinone <=> Phylloquinol. Phylloquinone + NADH + H+ <=> Phylloquinol + NAD+ (R03816, EC 1.6.5.2). Catalysed by NAD(P)H dehydrogenase (quinone): 104418817, 104419766, 104432658, 104441161, 104450180, 120290859.
Tryparedoxin <=> Tryparedoxin disulfide. 2'-Deoxyribonucleoside diphosphate + Tryparedoxin disulfide + H2O <=> Ribonucleoside diphosphate + Tryparedoxin (R08363, EC 1.17.4.1). Catalysed by ribonucleoside-diphosphate reductase subunit M1: 104415850; ribonucleoside-diphosphate reductase subunit M2: 104419138, 104424921.
Protein lysine <=> Protein N6-methyl-L-lysine. Protein lysine + S-Adenosyl-L-methionine <=> Protein N6-methyl-L-lysine + S-Adenosyl-L-homocysteine (R03875, EC 2.1.1.354, 2.1.1.355, 2.1.1.356, 2.1.1.357, 2.1.1.368, 2.1.1.369, 2.1.1.60). Catalysed by [histone H3]-lysine9 N-trimethyltransferase EHMT: 104414410, 104443628, 104455565, 104456069, 120287219; [histone H3]-lysine4/36 N-trimethyltransferase SMYD: 104452730; [histone H3]-lysine27 N-trimethyltransferase EZH2: 104456681; [histone H3]-lysine36 N-dimethyltransferase SETMAR: 104443235; calmodulin-lysine N-methyltransferase: 104419649; [histone H3]-lysine4 N-trimethyltransferase ATXR3: 104439969; [histone H3]-lysine9 N-dimethyltransferase: 104454490; [histone H3]-lysine27 N-methyltransferase: 104415871, 104437619.
Protein N6-methyl-L-lysine <=> Protein N6,N6-dimethyl-L-lysine. S-Adenosyl-L-methionine + Protein N6-methyl-L-lysine <=> S-Adenosyl-L-homocysteine + Protein N6,N6-dimethyl-L-lysine (R04866, EC 2.1.1.354, 2.1.1.355, 2.1.1.356, 2.1.1.357, 2.1.1.368, 2.1.1.60). Catalysed by [histone H3]-lysine9 N-trimethyltransferase EHMT: 104414410, 104443628, 104455565, 104456069, 120287219; [histone H3]-lysine4/36 N-trimethyltransferase SMYD: 104452730; [histone H3]-lysine27 N-trimethyltransferase EZH2: 104456681; [histone H3]-lysine36 N-dimethyltransferase SETMAR: 104443235; calmodulin-lysine N-methyltransferase: 104419649; [histone H3]-lysine4 N-trimethyltransferase ATXR3: 104439969; [histone H3]-lysine9 N-dimethyltransferase: 104454490.
Protein N6,N6-dimethyl-L-lysine <=> Protein N6,N6,N6-trimethyl-L-lysine. S-Adenosyl-L-methionine + Protein N6,N6-dimethyl-L-lysine <=> S-Adenosyl-L-homocysteine + Protein N6,N6,N6-trimethyl-L-lysine (R04867, EC 2.1.1.354, 2.1.1.355, 2.1.1.356, 2.1.1.60). Catalysed by [histone H3]-lysine9 N-trimethyltransferase EHMT: 104414410, 104443628, 104455565, 104456069, 120287219; [histone H3]-lysine4/36 N-trimethyltransferase SMYD: 104452730; [histone H3]-lysine27 N-trimethyltransferase EZH2: 104456681; calmodulin-lysine N-methyltransferase: 104419649; [histone H3]-lysine4 N-trimethyltransferase ATXR3: 104439969.
Glutaminyl-tRNA <=> L-Glutamyl-tRNA(Gln). Glutaminyl-tRNA + L-Glutamate + Orthophosphate + ADP <=> L-Glutamyl-tRNA(Gln) + L-Glutamine + ATP + H2O (R03905, EC 6.3.5.7). Catalysed by aspartyl-tRNA(Asn)/glutamyl-tRNA(Gln) amidotransferase subunit A: 104427312; aspartyl-tRNA(Asn)/glutamyl-tRNA(Gln) amidotransferase subunit B: 104414383, 104453048; aspartyl-tRNA(Asn)/glutamyl-tRNA(Gln) amidotransferase subunit C: 104436276.
3'-CMP <=> Cytidine. 3'-CMP + H2O <=> Cytidine + Orthophosphate (R02370, EC 3.1.3.6). Catalysed by 5'/3'-nucleotidase: 104414818, 104414821, 104423012, 104424482.
3-Hydroxyisovaleryl-CoA <=> 3-Methylcrotonyl-CoA. 3-Hydroxyisovaleryl-CoA <=> 3-Methylcrotonyl-CoA + H2O (R04137, EC 4.2.1.17). Catalysed by enoyl-CoA hydratase: 104452421.
Globoside <=> alpha-D-Galactosyl-(1->4)-beta-D-galactosyl-(1->4)-beta-D-glucosyl-(1<->1)-ceramide. alpha-D-Galactosyl-(1->4)-beta-D-galactosyl-(1->4)-beta-D-glucosyl-(1<->1)-ceramide + N-Acetyl-D-galactosamine <=> Globoside + H2O (R04184, EC 3.2.1.52). Catalysed by hexosaminidase: 104426225, 104426226, 104455856, 120295321, 120296315.
alpha-D-Galactosyl-(1->4)-beta-D-galactosyl-(1->4)-beta-D-glucosyl-(1<->1)-ceramide <=> Lactosylceramide. alpha-D-Galactosyl-(1->4)-beta-D-galactosyl-(1->4)-beta-D-glucosyl-(1<->1)-ceramide + H2O <=> D-Galactose + Lactosylceramide (R03618, EC 3.2.1.22). Catalysed by alpha-galactosidase: 104416280, 104420997, 104421185, 104441048, 104454039, 104454456, 104455774, 108954993, 120287648, 120288954, 120289132.
(2S,3S)-3-Hydroxy-2-methylbutanoyl-CoA <=> 2-Methylbut-2-enoyl-CoA. (2S,3S)-3-Hydroxy-2-methylbutanoyl-CoA <=> 2-Methylbut-2-enoyl-CoA + H2O (R04204, EC 4.2.1.17). Catalysed by enoyl-CoA hydratase: 104452421.
2-Methylbut-2-enoyl-CoA <=> (S)-2-Methylbutanoyl-CoA. (S)-2-Methylbutanoyl-CoA + Acceptor <=> 2-Methylbut-2-enoyl-CoA + Reduced acceptor (R03172, EC 1.3.8.7). Catalysed by acyl-CoA dehydrogenase: 104428294.
2-Aminoethylphosphonate <=> CMP-2-aminoethylphosphonate. CTP + 2-Aminoethylphosphonate <=> Diphosphate + CMP-2-aminoethylphosphonate (R04247, EC 2.7.7.14). Catalysed by ethanolamine-phosphate cytidylyltransferase: 104425149, 104437311.
CMP-2-aminoethylphosphonate <=> Diacylglyceryl-2-aminoethylphosphonate. CMP-2-aminoethylphosphonate + 1,2-Diacyl-sn-glycerol <=> CMP + Diacylglyceryl-2-aminoethylphosphonate (R04920, EC 2.7.8.1). Catalysed by ethanolaminephosphotransferase: 104453854.
O-1-Alk-1-enyl-2-acyl-sn-glycero-3-phosphoethanolamine <=> 1-Alkenyl-2-acylglycerol. O-1-Alk-1-enyl-2-acyl-sn-glycero-3-phosphoethanolamine + H2O <=> 1-Alkenyl-2-acylglycerol + Ethanolamine phosphate (R07381, EC 3.1.4.3). Catalysed by phospholipase C: 104416751, 104421465, 104421467, 104426151, 104432652, 104441257.
O-1-Alk-1-enyl-2-acyl-sn-glycero-3-phosphoethanolamine <=> 1-Alkenyl-2-acylglycerol. O-1-Alk-1-enyl-2-acyl-sn-glycero-3-phosphoethanolamine + CMP <=> 1-Alkenyl-2-acylglycerol + CDP-ethanolamine (R07384, EC 2.7.8.1). Catalysed by ethanolaminephosphotransferase: 104453854.
O-1-Alk-1-enyl-2-acyl-sn-glycero-3-phosphoethanolamine <=> 2-Acyl-1-(1-alkenyl)-sn-glycero-3-phosphate. O-1-Alk-1-enyl-2-acyl-sn-glycero-3-phosphoethanolamine + H2O <=> 2-Acyl-1-(1-alkenyl)-sn-glycero-3-phosphate + Ethanolamine (R07385, EC 3.1.4.4). Catalysed by phospholipase D1/2: 104414636, 104415179, 104419611, 104419612, 104419613, 104419614, 104423030, 104437037, 104438541, 104441809, 104446257, 104450435, 104450554, 104454921; phospholipase D3/4: 104437566.
Phosphatidylinositol-3,4,5-trisphosphate <=> 1-Phosphatidyl-D-myo-inositol 4,5-bisphosphate. Phosphatidylinositol-3,4,5-trisphosphate + H2O <=> 1-Phosphatidyl-D-myo-inositol 4,5-bisphosphate + Orthophosphate (R04513, EC 3.1.3.67). Catalysed by phosphatidylinositol-3,4,5-trisphosphate 3-phosphatase and dual-specificity protein phosphatase PTEN: 104418508, 104423633, 104453155.
D-Galactosyl-N-acetyl-D-galactosaminyl-(N-acetylneuraminyl)-D-galactosyl-D-glucosylceramide <=> N-Acetyl-D-galactosaminyl-(N-acetylneuraminyl)-D-galactosyl-D-glucosylceramide. D-Galactosyl-N-acetyl-D-galactosaminyl-(N-acetylneuraminyl)-D-galactosyl-D-glucosylceramide + H2O <=> N-Acetyl-D-galactosaminyl-(N-acetylneuraminyl)-D-galactosyl-D-glucosylceramide + D-Galactose (R04633, EC 3.2.1.23). Catalysed by beta-galactosidase: 104424130.
N-Acetyl-D-galactosaminyl-(N-acetylneuraminyl)-D-galactosyl-D-glucosylceramide <=> GM3. N-Acetyl-D-galactosaminyl-(N-acetylneuraminyl)-D-galactosyl-D-glucosylceramide + H2O <=> GM3 + N-Acetyl-D-galactosamine (R04586, EC 3.2.1.52). Catalysed by hexosaminidase: 104426225, 104426226, 104455856, 120295321, 120296315.
5-Hydroxyindoleacetaldehyde <=> 5-Hydroxyindoleacetate. 5-Hydroxyindoleacetaldehyde + NAD+ + H2O <=> 5-Hydroxyindoleacetate + H+ + NADH (R04903, EC 1.2.1.3). Catalysed by aldehyde dehydrogenase (NAD+): 104415232, 104415976, 104418507, 104419280, 104419281, 104419683, 104421521, 104423292, 104426277, 104433549, 104433835, 104433837, 104433839, 104450515, 120290781; aldehyde dehydrogenase family 7 member A1: 104450978.
5-Hydroxykynurenamine <=> 5-Hydroxykynurenine. 5-Hydroxykynurenamine + CO2 <=> 5-Hydroxykynurenine (R04909, EC 4.1.1.28). Catalysed by aromatic-L-amino-acid/L-tryptophan decarboxylase: 104425218, 104425219, 104444870, 104456668.
L-Selenocysteine <=> L-Selenocystathionine. O-Phosphorylhomoserine + L-Selenocysteine <=> L-Selenocystathionine + Orthophosphate (R04944, EC 2.5.1.48). Catalysed by cystathionine gamma-synthase: 104419372.
L-Selenocystathionine <=> Selenohomocysteine. L-Selenocystathionine + H2O <=> Selenohomocysteine + Ammonia + Pyruvate (R04941, EC 4.4.1.13). Catalysed by cysteine-S-conjugate beta-lyase: 104444253.
Selenohomocysteine <=> L-Selenomethionine. Selenohomocysteine + 5-Methyltetrahydropteroyltri-L-glutamate <=> L-Selenomethionine + Tetrahydropteroyltri-L-glutamate (R09365, EC 2.1.1.14). Catalysed by 5-methyltetrahydropteroyltriglutamate--homocysteine methyltransferase: 104421390, 104425285, 104425286, 104425289, 104425290, 104427393, 104429353, 104429354, 104430706, 104443139, 120289808, 120289811.
L-Selenomethionine <=> Methaneselenol. L-Selenomethionine + H2O <=> Methaneselenol + Ammonia + 2-Oxobutanoate (R04770, EC 4.4.1.11). Catalysed by methionine-gamma-lyase: 104441613.
L-Selenomethionine <=> Se-Methylselenomethionine. S-Adenosyl-L-methionine + L-Selenomethionine <=> S-Adenosyl-L-homocysteine + Se-Methylselenomethionine (R04772, EC 2.1.1.12). Catalysed by methionine S-methyltransferase: 104452450.
L-Selenomethionine <=> Selenomethionyl-tRNA(Met). ATP + L-Selenomethionine + tRNA(Met) <=> AMP + Diphosphate + Selenomethionyl-tRNA(Met) (R04773, EC 6.1.1.10). Catalysed by methionyl-tRNA synthetase: 104420917, 104456019.
L-Selenocysteine <=> L-Selenocystathionine. O-Succinyl-L-homoserine + L-Selenocysteine <=> L-Selenocystathionine + Succinate (R04946, EC 2.5.1.48). Catalysed by cystathionine gamma-synthase: 104419372.
GA1 <=> GA2. GA1 + H2O <=> GA2 + D-Galactose (R05112, EC 3.2.1.23). Catalysed by beta-galactosidase: 104424130.
